Transport, Lysosomal in Homo sapiens (part 8 of 15)
Subsystem of Recon3D_copy (cdanielmachado/fluxbound), a genome-scale metabolic model of Homo sapiens. It holds 104 reactions and 26 genes.
The model file names no subsystems; reactions are grouped by the subsystem or pathway that their identifiers have in BiGG, VMH, KEGG or MetaCyc, so a group may be only a fragment of its pathway.

(continued) ATP6V1E2 and ATP6V1F) or (ATP6V1G3 and ATP6V0D2 and ATP6V1D and ATP6V1H and ATP6V1A and ATP6V1B1 and ATP6V0C and ATP6V1C1 and ATP6V1E1 and ATP6V0B and ATP6V0A1 and ATP6V0E1 and ATP6V1F) or (ATP6V1G3 and ATP6V0D2 and ATP6V1D and ATP6V1H and ATP6V1A and ATP6V1B1 and ATP6V0C and ATP6V1C1 and ATP6V0B and ATP6V0A1 and ATP6V0E1 and ATP6V1E2 and ATP6V1F) or (ATP6V1G3 and ATP6V0D2 and ATP6V1D and ATP6V1H and ATP6V1A and ATP6V1B1 and ATP6V0C and ATP6V1C1 and ATP6V1E1 and ATP6V0B and ATP6V0A1 and ATP6V0E1 and ATP6V1F) or (ATP6V1G3 and ATP6V0D2 and ATP6V1D and ATP6V1H and ATP6V1A and ATP6V1B1 and ATP6V0C and ATP6V1C1 and ATP6V0B and ATP6V0A1 and ATP6V0E1 and ATP6V1E2 and ATP6V1F) or (ATP6V1G3 and ATP6V0D2 and ATP6V1D and ATP6V1H and ATP6V1A and ATP6V1B2 and ATP6V0C and ATP6V1C1 and ATP6V1E1 and ATP6V0B and ATP6V0A1 and ATP6V0E1 and ATP6V1F) or (ATP6V1G3 and ATP6V0D2 and ATP6V1D and ATP6V1H and ATP6V1A and ATP6V1B2 and ATP6V0C and ATP6V1C1 and ATP6V0B and ATP6V0A1 and ATP6V0E1 and ATP6V1E2 and ATP6V1F) or (ATP6V1G3 and ATP6V0D2 and ATP6V1D and ATP6V1H and ATP6V1A and ATP6V1B2 and ATP6V0C and ATP6V1C1 and ATP6V1E1 and ATP6V0B and ATP6V0A1 and ATP6V0E1 and ATP6V1F) or (ATP6V1G3 and ATP6V0D2 and ATP6V1D and ATP6V1H and ATP6V1A and ATP6V1B2 and ATP6V0C and ATP6V1C1 and ATP6V0B and ATP6V0A1 and ATP6V0E1 and ATP6V1E2 and ATP6V1F) or (ATP6V1G3 and ATP6V1C2 and ATP6V0A4 and ATP6V1D and ATP6V1H and ATP6V1A and ATP6V1B1 and ATP6V0C and ATP6V1E1 and ATP6V0B and ATP6V0E1 and ATP6V0D1 and ATP6V1F) or (ATP6V1G3 and ATP6V1C2 and ATP6V0A4 and ATP6V1D and ATP6V1H and ATP6V1A and ATP6V1B1 and ATP6V0C and ATP6V0B and ATP6V0E1 and ATP6V1E2 and ATP6V0D1 and ATP6V1F) or (ATP6V1G3 and ATP6V1C2 and ATP6V0A4 and ATP6V1D and ATP6V1H and ATP6V1A and ATP6V1B2 and ATP6V0C and ATP6V1E1 and ATP6V0B and ATP6V0E1 and ATP6V0D1 and ATP6V1F) or (ATP6V1G3 and ATP6V1C2 and ATP6V0A4 and ATP6V1D and ATP6V1H and ATP6V1A and ATP6V1B2 and ATP6V0C and ATP6V0B and ATP6V0E1 and ATP6V1E2 and ATP6V0D1 and ATP6V1F) or (ATP6V1G3 and ATP6V1C2 and ATP6V0A4 and ATP6V1D and ATP6V1H and ATP6V1A and ATP6V1B1 and ATP6V0C and ATP6V1E1 and ATP6V0B and ATP6V0E1 and ATP6V0D1 and ATP6V1F) or (ATP6V1G3 and ATP6V1C2 and ATP6V0A4 and ATP6V1D and ATP6V1H and ATP6V1A and ATP6V1B1 and ATP6V0C and ATP6V0B and ATP6V0E1 and ATP6V1E2 and ATP6V0D1 and ATP6V1F) or (ATP6V1G3 and ATP6V1C2 and ATP6V0A4 and ATP6V1D and ATP6V1H and ATP6V1A and ATP6V1B2 and ATP6V0C and ATP6V1E1 and ATP6V0B and ATP6V0E1 and ATP6V0D1 and ATP6V1F) or (ATP6V1G3 and ATP6V1C2 and ATP6V0A4 and ATP6V1D and ATP6V1H and ATP6V1A and ATP6V1B2 and ATP6V0C and ATP6V0B and ATP6V0E1 and ATP6V1E2 and ATP6V0D1 and ATP6V1F) or (ATP6V1G3 and ATP6V1C2 and ATP6V0A4 and ATP6V1D and ATP6V1H and ATP6V1A and ATP6V1B1 and ATP6V0C and ATP6V1E1 and ATP6V0B and ATP6V0E1 and ATP6V0D1 and ATP6V1F) or (ATP6V1G3 and ATP6V1C2 and ATP6V0A4 and ATP6V1D and ATP6V1H and ATP6V1A and ATP6V1B1 and ATP6V0C and ATP6V0B and ATP6V0E1 and ATP6V1E2 and ATP6V0D1 and ATP6V1F) or (ATP6V1G3 and ATP6V1C2 and ATP6V0A4 and ATP6V1D and ATP6V1H and ATP6V1A and ATP6V1B2 and ATP6V0C and ATP6V1E1 and ATP6V0B and ATP6V0E1 and ATP6V0D1 and ATP6V1F) or (ATP6V1G3 and ATP6V1C2 and ATP6V0A4 and ATP6V1D and ATP6V1H and ATP6V1A and ATP6V1B2 and ATP6V0C and ATP6V0B and ATP6V0E1 and ATP6V1E2 and ATP6V0D1 and ATP6V1F) or (ATP6V1G3 and ATP6V1C2 and ATP6V0A4 and ATP6V1D and ATP6V1H and ATP6V1A and ATP6V1B1 and ATP6V0C and ATP6V1E1 and ATP6V0B and ATP6V0E1 and ATP6V0D1 and ATP6V1F) or (ATP6V1G3 and ATP6V1C2 and ATP6V0A4 and ATP6V1D and ATP6V1H and ATP6V1A and ATP6V1B1 and ATP6V0C and ATP6V0B and ATP6V0E1 and ATP6V1E2 and ATP6V0D1 and ATP6V1F) or (ATP6V1G3 and ATP6V1C2 and ATP6V0A4 and ATP6V1D and ATP6V1H and ATP6V1A and ATP6V1B2 and ATP6V0C and ATP6V1E1 and ATP6V0B and ATP6V0E1 and ATP6V0D1 and ATP6V1F) or (ATP6V1G3 and ATP6V1C2 and ATP6V0A4 and ATP6V1D and ATP6V1H and ATP6V1A and ATP6V1B2 and ATP6V0C and ATP6V0B and ATP6V0E1 and ATP6V1E2 and ATP6V0D1 and ATP6V1F) or (ATP6V1G3 and ATP6V1C2 and ATP6V0A4 and ATP6V1D and ATP6V1H and ATP6V1A and ATP6V1B1 and ATP6V0C and ATP6V1E1 and ATP6V0B and ATP6V0E1 and ATP6V0D1 and ATP6V1F) or (ATP6V1G3 and ATP6V1C2 and ATP6V0A4 and ATP6V1D and ATP6V1H and ATP6V1A and ATP6V1B1 and ATP6V0C and ATP6V0B and ATP6V0E1 and ATP6V1E2 and ATP6V0D1 and ATP6V1F) or (ATP6V1G3 and ATP6V1C2 and ATP6V0A4 and ATP6V1D and ATP6V1H and ATP6V1A and ATP6V1B2 and ATP6V0C and ATP6V1E1 and ATP6V0B and ATP6V0E1 and ATP6V0D1 and ATP6V1F) or (ATP6V1G3 and ATP6V1C2 and ATP6V0A4 and ATP6V1D and ATP6V1H and ATP6V1A and ATP6V1B2 and ATP6V0C and ATP6V0B and ATP6V0E1 and ATP6V1E2 and ATP6V0D1 and ATP6V1F) or (ATP6V1G3 and ATP6V1C2 and ATP6V0A4 and ATP6V1D and ATP6V1H and ATP6V1A and ATP6V1B1 and ATP6V0C and ATP6V1E1 and ATP6V0B and ATP6V0E1 and ATP6V0D1 and ATP6V1F) or (ATP6V1G3 and ATP6V1C2 and ATP6V0A4 and ATP6V1D and ATP6V1H and ATP6V1A and ATP6V1B1 and ATP6V0C and ATP6V0B and ATP6V0E1 and ATP6V1E2 and ATP6V0D1 and ATP6V1F) or (ATP6V1G3 and ATP6V1C2 and ATP6V0A4 and ATP6V1D and ATP6V1H and ATP6V1A and ATP6V1B2 and ATP6V0C and ATP6V1E1 and ATP6V0B and ATP6V0E1 and ATP6V0D1 and ATP6V1F) or (ATP6V1G3 and ATP6V1C2 and ATP6V0A4 and ATP6V1D and ATP6V1H and ATP6V1A and ATP6V1B2 and ATP6V0C and ATP6V0B and ATP6V0E1 and ATP6V1E2 and ATP6V0D1 and ATP6V1F) or (ATP6V1G3 and ATP6V1C2 and ATP6V0A4 and ATP6V1D and ATP6V1H and ATP6V1A and ATP6V1B1 and ATP6V0C and ATP6V1E1 and ATP6V0B and ATP6V0E1 and ATP6V0D1 and ATP6V1F) or (ATP6V1G3 and ATP6V1C2 and ATP6V0A4 and ATP6V1D and ATP6V1H and ATP6V1A and ATP6V1B1 and ATP6V0C and ATP6V0B and ATP6V0E1 and ATP6V1E2 and ATP6V0D1 and ATP6V1F) or (ATP6V1G3 and ATP6V1C2 and ATP6V0A4 and ATP6V1D and ATP6V1H and ATP6V1A and ATP6V1B2 and ATP6V0C and ATP6V1E1 and ATP6V0B and ATP6V0E1 and ATP6V0D1 and ATP6V1F) or (ATP6V1G3 and ATP6V1C2 and ATP6V0A4 and ATP6V1D and ATP6V1H and ATP6V1A and ATP6V1B2 and ATP6V0C and ATP6V0B and ATP6V0E1 and ATP6V1E2 and ATP6V0D1 and ATP6V1F) or (ATP6V1G3 and ATP6V1C2 and ATP6V0A4 and ATP6V1D and ATP6V1H and ATP6V1A and ATP6V1B1 and ATP6V0C and ATP6V1E1 and ATP6V0B and ATP6V0E1 and ATP6V0D1 and ATP6V1F) or (ATP6V1G3 and ATP6V1C2 and ATP6V0A4 and ATP6V1D and ATP6V1H and ATP6V1A and ATP6V1B1 and ATP6V0C and ATP6V0B and ATP6V0E1 and ATP6V1E2 and ATP6V0D1 and ATP6V1F) or (ATP6V1G3 and ATP6V1C2 and ATP6V0A4 and ATP6V1D and ATP6V1H and ATP6V1A and ATP6V1B2 and ATP6V0C and ATP6V1E1 and ATP6V0B and ATP6V0E1 and ATP6V0D1 and ATP6V1F) or (ATP6V1G3 and ATP6V1C2 and ATP6V0A4 and ATP6V1D and ATP6V1H and ATP6V1A and ATP6V1B2 and ATP6V0C and ATP6V0B and ATP6V0E1 and ATP6V1E2 and ATP6V0D1 and ATP6V1F) or (ATP6V1G3 and ATP6V1C2 and ATP6V0A4 and ATP6V1D and ATP6V1H and ATP6V1A and ATP6V1B1 and ATP6V0C and ATP6V1E1 and ATP6V0B and ATP6V0E1 and ATP6V0D1 and ATP6V1F) or (ATP6V1G3 and ATP6V1C2 and ATP6V0A4 and ATP6V1D and ATP6V1H and ATP6V1A and ATP6V1B1 and ATP6V0C and ATP6V0B and ATP6V0E1 and ATP6V1E2 and ATP6V0D1 and ATP6V1F) or (ATP6V1G3 and ATP6V1C2 and ATP6V0A4 and ATP6V1D and ATP6V1H and ATP6V1A and ATP6V1B2 and ATP6V0C and ATP6V1E1 and ATP6V0B and ATP6V0E1 and ATP6V0D1 and ATP6V1F) or (ATP6V1G3 and ATP6V1C2 and ATP6V0A4 and ATP6V1D and ATP6V1H and ATP6V1A and ATP6V1B2 and ATP6V0C and ATP6V0B and ATP6V0E1 and ATP6V1E2 and ATP6V0D1 and ATP6V1F) or (ATP6V1G3 and ATP6V1C2 and ATP6V1D and ATP6V1H and ATP6V1A and ATP6V1B1 and ATP6V0C and ATP6V1E1 and ATP6V0B and ATP6V0A1 and ATP6V0E1 and ATP6V0D1 and ATP6V1F) or (ATP6V1G3 and ATP6V1C2 and ATP6V1D and ATP6V1H and ATP6V1A and ATP6V1B1 and ATP6V0C and ATP6V0B and ATP6V0A1 and ATP6V0E1 and ATP6V1E2 and ATP6V0D1 and ATP6V1F) or (ATP6V1G3 and ATP6V1C2 and ATP6V1D and ATP6V1H and ATP6V1A and ATP6V1B2 and ATP6V0C and ATP6V1E1 and ATP6V0B and ATP6V0A1 and ATP6V0E1 and ATP6V0D1 and ATP6V1F) or (ATP6V1G3 and ATP6V1C2 and ATP6V1D and ATP6V1H and ATP6V1A and ATP6V1B2 and ATP6V0C and ATP6V0B and ATP6V0A1 and ATP6V0E1 and ATP6V1E2 and ATP6V0D1 and ATP6V1F) or (ATP6V1G3 and ATP6V1C2 and ATP6V1D and ATP6V1H and ATP6V1A and ATP6V1B1 and ATP6V0C and ATP6V1E1 and ATP6V0B and ATP6V0A1 and ATP6V0E1 and ATP6V0D1 and ATP6V1F) or (ATP6V1G3 and ATP6V1C2 and ATP6V1D and ATP6V1H and ATP6V1A and ATP6V1B1 and ATP6V0C and ATP6V0B and ATP6V0A1 and ATP6V0E1 and ATP6V1E2 and ATP6V0D1 and ATP6V1F) or (ATP6V1G3 and ATP6V1C2 and ATP6V1D and ATP6V1H and ATP6V1A and ATP6V1B2 and ATP6V0C and ATP6V1E1 and ATP6V0B and ATP6V0A1 and ATP6V0E1 and ATP6V0D1 and ATP6V1F) or (ATP6V1G3 and ATP6V1C2 and ATP6V1D and ATP6V1H and ATP6V1A and ATP6V1B2 and ATP6V0C and ATP6V0B and ATP6V0A1 and ATP6V0E1 and ATP6V1E2 and ATP6V0D1 and ATP6V1F) or (ATP6V1G3 and ATP6V1C2 and ATP6V1D and ATP6V1H and ATP6V1A and ATP6V1B1 and ATP6V0C and ATP6V1E1 and ATP6V0B and ATP6V0A1 and ATP6V0E1 and ATP6V0D1 and ATP6V1F) or (ATP6V1G3 and ATP6V1C2 and ATP6V1D and ATP6V1H and ATP6V1A and ATP6V1B1 and ATP6V0C and ATP6V0B and ATP6V0A1 and ATP6V0E1 and ATP6V1E2 and ATP6V0D1 and ATP6V1F) or (ATP6V1G3 and ATP6V1C2 and ATP6V1D and ATP6V1H and ATP6V1A and ATP6V1B2 and ATP6V0C and ATP6V1E1 and ATP6V0B and ATP6V0A1 and ATP6V0E1 and ATP6V0D1 and ATP6V1F) or (ATP6V1G3 and ATP6V1C2 and ATP6V1D and ATP6V1H and ATP6V1A and ATP6V1B2 and ATP6V0C and ATP6V0B and ATP6V0A1 and ATP6V0E1 and ATP6V1E2 and ATP6V0D1 and ATP6V1F) or (ATP6V1G3 and ATP6V0A4 and ATP6V1D and ATP6V1H and ATP6V1A and ATP6V1B1 and ATP6V0C and ATP6V1C1 and ATP6V1E1 and ATP6V0B and ATP6V0E1 and ATP6V0D1 and ATP6V1F) or (ATP6V1G3 and ATP6V0A4 and ATP6V1D and ATP6V1H and ATP6V1A and ATP6V1B1 and ATP6V0C and ATP6V1C1 and ATP6V0B and ATP6V0E1 and ATP6V1E2 and ATP6V0D1 and ATP6V1F) or (ATP6V1G3 and ATP6V0A4 and ATP6V1D and ATP6V1H and ATP6V1A and ATP6V1B1 and ATP6V0C and ATP6V1C1 and ATP6V1E1 and ATP6V0B and ATP6V0E1 and ATP6V0D1 and ATP6V1F) or (ATP6V1G3 and ATP6V0A4 and ATP6V1D and ATP6V1H and ATP6V1A and ATP6V1B1 and ATP6V0C and ATP6V1C1 and ATP6V0B and ATP6V0E1 and ATP6V1E2 and ATP6V0D1 and ATP6V1F) or (ATP6V1G3 and ATP6V0A4 and ATP6V1D and ATP6V1H and ATP6V1A and ATP6V1B2 and ATP6V0C and ATP6V1C1 and ATP6V1E1 and ATP6V0B and ATP6V0E1 and ATP6V0D1 and ATP6V1F) or (ATP6V1G3 and ATP6V0A4 and ATP6V1D and ATP6V1H and ATP6V1A and ATP6V1B2 and ATP6V0C and ATP6V1C1 and ATP6V0B and ATP6V0E1 and ATP6V1E2 and ATP6V0D1 and ATP6V1F) or (ATP6V1G3 and ATP6V0A4 and ATP6V1D and ATP6V1H and ATP6V1A and ATP6V1B2 and ATP6V0C and ATP6V1C1 and ATP6V1E1 and ATP6V0B and ATP6V0E1 and ATP6V0D1 and ATP6V1F) or (ATP6V1G3 and ATP6V0A4 and ATP6V1D and ATP6V1H and ATP6V1A and ATP6V1B2 and ATP6V0C and ATP6V1C1 and ATP6V0B and ATP6V0E1 and ATP6V1E2 and ATP6V0D1 and ATP6V1F) or (ATP6V1G3 and ATP6V0A4 and ATP6V1D and ATP6V1H and ATP6V1A and ATP6V1B1 and ATP6V0C and ATP6V1C1 and ATP6V1E1 and ATP6V0B and ATP6V0E1 and ATP6V0D1 and ATP6V1F) or (ATP6V1G3 and ATP6V0A4 and ATP6V1D and ATP6V1H and ATP6V1A and ATP6V1B1 and ATP6V0C and ATP6V1C1 and ATP6V0B and ATP6V0E1 and ATP6V1E2 and ATP6V0D1 and ATP6V1F) or (ATP6V1G3 and ATP6V0A4 and ATP6V1D and ATP6V1H and ATP6V1A and ATP6V1B1 and ATP6V0C and ATP6V1C1 and ATP6V1E1 and ATP6V0B and ATP6V0E1 and ATP6V0D1 and ATP6V1F) or (ATP6V1G3 and ATP6V0A4 and ATP6V1D and ATP6V1H and ATP6V1A and ATP6V1B1 and ATP6V0C and ATP6V1C1 and ATP6V0B and ATP6V0E1 and ATP6V1E2 and ATP6V0D1 and ATP6V1F) or (ATP6V1G3 and ATP6V0A4 and ATP6V1D and ATP6V1H and ATP6V1A and ATP6V1B2 and ATP6V0C and ATP6V1C1 and ATP6V1E1 and ATP6V0B and ATP6V0E1 and ATP6V0D1 and ATP6V1F) or (ATP6V1G3 and ATP6V0A4 and ATP6V1D and ATP6V1H and ATP6V1A and ATP6V1B2 and ATP6V0C and ATP6V1C1 and ATP6V0B and ATP6V0E1 and ATP6V1E2 and ATP6V0D1 and ATP6V1F) or (ATP6V1G3 and ATP6V0A4 and ATP6V1D and ATP6V1H and ATP6V1A and ATP6V1B2 and ATP6V0C and ATP6V1C1 and ATP6V1E1 and ATP6V0B and ATP6V0E1 and ATP6V0D1 and ATP6V1F) or (ATP6V1G3 and ATP6V0A4 and ATP6V1D and ATP6V1H and ATP6V1A and ATP6V1B2 and ATP6V0C and ATP6V1C1 and ATP6V0B and ATP6V0E1 and ATP6V1E2 and ATP6V0D1 and ATP6V1F) or (ATP6V1G3 and ATP6V0A4 and ATP6V1D and ATP6V1H and ATP6V1A and ATP6V1B1 and ATP6V0C and ATP6V1C1 and ATP6V1E1 and ATP6V0B and ATP6V0E1 and ATP6V0D1 and ATP6V1F) or (ATP6V1G3 and ATP6V0A4 and ATP6V1D and ATP6V1H and ATP6V1A and ATP6V1B1 and ATP6V0C and ATP6V1C1 and ATP6V0B and ATP6V0E1 and ATP6V1E2 and ATP6V0D1 and ATP6V1F) or (ATP6V1G3 and ATP6V0A4 and ATP6V1D and ATP6V1H and ATP6V1A and ATP6V1B1 and ATP6V0C and ATP6V1C1 and ATP6V1E1 and ATP6V0B and ATP6V0E1 and ATP6V0D1 and ATP6V1F) or (ATP6V1G3 and ATP6V0A4 and ATP6V1D and ATP6V1H and ATP6V1A and ATP6V1B1 and ATP6V0C and ATP6V1C1 and ATP6V0B and ATP6V0E1 and ATP6V1E2 and ATP6V0D1 and ATP6V1F) or (ATP6V1G3 and ATP6V0A4 and ATP6V1D and ATP6V1H and ATP6V1A and ATP6V1B2 and ATP6V0C and ATP6V1C1 and ATP6V1E1 and ATP6V0B and ATP6V0E1 and ATP6V0D1 and ATP6V1F) or (ATP6V1G3 and ATP6V0A4 and ATP6V1D and ATP6V1H and ATP6V1A and ATP6V1B2 and ATP6V0C and ATP6V1C1 and ATP6V0B and ATP6V0E1 and ATP6V1E2 and ATP6V0D1 and ATP6V1F) or (ATP6V1G3 and ATP6V0A4 and ATP6V1D and ATP6V1H and ATP6V1A and ATP6V1B2 and ATP6V0C and ATP6V1C1 and ATP6V1E1 and ATP6V0B and ATP6V0E1 and ATP6V0D1 and ATP6V1F) or (ATP6V1G3 and ATP6V0A4 and ATP6V1D and ATP6V1H and ATP6V1A and ATP6V1B2 and ATP6V0C and ATP6V1C1 and ATP6V0B and ATP6V0E1 and ATP6V1E2 and ATP6V0D1 and ATP6V1F) or (ATP6V1G3 and ATP6V0A4 and ATP6V1D and ATP6V1H and ATP6V1A and ATP6V1B1 and ATP6V0C and ATP6V1C1 and ATP6V1E1 and ATP6V0B and ATP6V0E1 and ATP6V0D1 and ATP6V1F) or (ATP6V1G3 and ATP6V0A4 and ATP6V1D and ATP6V1H and ATP6V1A and ATP6V1B1 and ATP6V0C and ATP6V1C1 and ATP6V0B and ATP6V0E1 and ATP6V1E2 and ATP6V0D1 and ATP6V1F) or (ATP6V1G3 and ATP6V0A4 and ATP6V1D and ATP6V1H and ATP6V1A and ATP6V1B1 and ATP6V0C and ATP6V1C1 and ATP6V1E1 and ATP6V0B and ATP6V0E1 and ATP6V0D1 and ATP6V1F) or (ATP6V1G3 and ATP6V0A4 and ATP6V1D and ATP6V1H and ATP6V1A and ATP6V1B1 and ATP6V0C and ATP6V1C1 and ATP6V0B and ATP6V0E1 and ATP6V1E2 and ATP6V0D1 and ATP6V1F) or (ATP6V1G3 and ATP6V0A4 and ATP6V1D and ATP6V1H and ATP6V1A and ATP6V1B2 and ATP6V0C and ATP6V1C1 and ATP6V1E1 and ATP6V0B and ATP6V0E1 and ATP6V0D1 and ATP6V1F) or (ATP6V1G3 and ATP6V0A4 and ATP6V1D and ATP6V1H and ATP6V1A and ATP6V1B2 and ATP6V0C and ATP6V1C1 and ATP6V0B and ATP6V0E1 and ATP6V1E2 and ATP6V0D1 and ATP6V1F) or (ATP6V1G3 and ATP6V0A4 and ATP6V1D and ATP6V1H and ATP6V1A and ATP6V1B2 and ATP6V0C and ATP6V1C1 and ATP6V1E1 and ATP6V0B and ATP6V0E1 and ATP6V0D1 and ATP6V1F) or (ATP6V1G3 and ATP6V0A4 and ATP6V1D and ATP6V1H and ATP6V1A and ATP6V1B2 and ATP6V0C and ATP6V1C1 and ATP6V0B and ATP6V0E1 and ATP6V1E2 and ATP6V0D1 and ATP6V1F) or (ATP6V1G3 and ATP6V0A4 and ATP6V1D and ATP6V1H and ATP6V1A and ATP6V1B1 and ATP6V0C and ATP6V1C1 and ATP6V1E1 and ATP6V0B and ATP6V0E1 and ATP6V0D1 and ATP6V1F) or (ATP6V1G3 and ATP6V0A4 and ATP6V1D and ATP6V1H and ATP6V1A and ATP6V1B1 and ATP6V0C and ATP6V1C1 and ATP6V0B and ATP6V0E1 and ATP6V1E2 and ATP6V0D1 and ATP6V1F) or (ATP6V1G3 and ATP6V0A4 and ATP6V1D and ATP6V1H and ATP6V1A and ATP6V1B1 and ATP6V0C and ATP6V1C1 and ATP6V1E1 and ATP6V0B and ATP6V0E1 and ATP6V0D1 and ATP6V1F) or (ATP6V1G3 and ATP6V0A4 and ATP6V1D and ATP6V1H and ATP6V1A and ATP6V1B1 and ATP6V0C and ATP6V1C1 and ATP6V0B and ATP6V0E1 and ATP6V1E2 and ATP6V0D1 and ATP6V1F) or (ATP6V1G3 and ATP6V0A4 and ATP6V1D and ATP6V1H and ATP6V1A and ATP6V1B2 and ATP6V0C and ATP6V1C1 and ATP6V1E1 and ATP6V0B and ATP6V0E1 and ATP6V0D1 and ATP6V1F) or (ATP6V1G3 and ATP6V0A4 and ATP6V1D and ATP6V1H and ATP6V1A and ATP6V1B2 and ATP6V0C and ATP6V1C1 and ATP6V0B and ATP6V0E1 and ATP6V1E2 and ATP6V0D1 and ATP6V1F) or (ATP6V1G3 and ATP6V0A4 and ATP6V1D and ATP6V1H and ATP6V1A and ATP6V1B2 and ATP6V0C and ATP6V1C1 and ATP6V1E1 and ATP6V0B and ATP6V0E1 and ATP6V0D1 and ATP6V1F) or (ATP6V1G3 and ATP6V0A4 and ATP6V1D and ATP6V1H and ATP6V1A and ATP6V1B2 and ATP6V0C and ATP6V1C1 and ATP6V0B and ATP6V0E1 and ATP6V1E2 and ATP6V0D1 and ATP6V1F) or (ATP6V1G3 and ATP6V0A4 and ATP6V1D and ATP6V1H and ATP6V1A and ATP6V1B1 and ATP6V0C and ATP6V1C1 and ATP6V1E1 and ATP6V0B and ATP6V0E1 and ATP6V0D1 and ATP6V1F) or (ATP6V1G3 and ATP6V0A4 and ATP6V1D and ATP6V1H and ATP6V1A and ATP6V1B1 and ATP6V0C and ATP6V1C1 and ATP6V0B and ATP6V0E1 and ATP6V1E2 and ATP6V0D1 and ATP6V1F) or (ATP6V1G3 and ATP6V0A4 and ATP6V1D and ATP6V1H and ATP6V1A and ATP6V1B1 and ATP6V0C and ATP6V1C1 and ATP6V1E1 and ATP6V0B and ATP6V0E1 and ATP6V0D1 and ATP6V1F) or (ATP6V1G3 and ATP6V0A4 and ATP6V1D and ATP6V1H and ATP6V1A and ATP6V1B1 and ATP6V0C and ATP6V1C1 and ATP6V0B and ATP6V0E1 and ATP6V1E2 and ATP6V0D1 and ATP6V1F) or (ATP6V1G3 and ATP6V0A4 and ATP6V1D and ATP6V1H and ATP6V1A and ATP6V1B2 and ATP6V0C and ATP6V1C1 and ATP6V1E1 and ATP6V0B and ATP6V0E1 and ATP6V0D1 and ATP6V1F) or (ATP6V1G3 and ATP6V0A4 and ATP6V1D and ATP6V1H and ATP6V1A and ATP6V1B2 and ATP6V0C and ATP6V1C1 and ATP6V0B and ATP6V0E1 and ATP6V1E2 and ATP6V0D1 and ATP6V1F) or (ATP6V1G3 and ATP6V0A4 and ATP6V1D and ATP6V1H and ATP6V1A and ATP6V1B2 and ATP6V0C and ATP6V1C1 and ATP6V1E1 and ATP6V0B and ATP6V0E1 and ATP6V0D1 and ATP6V1F) or (ATP6V1G3 and ATP6V0A4 and ATP6V1D and ATP6V1H and ATP6V1A and ATP6V1B2 and ATP6V0C and ATP6V1C1 and ATP6V0B and ATP6V0E1 and ATP6V1E2 and ATP6V0D1 and ATP6V1F) or (ATP6V1G3 and ATP6V0A4 and ATP6V1D and ATP6V1H and ATP6V1A and ATP6V1B1 and ATP6V0C and ATP6V1C1 and ATP6V1E1 and ATP6V0B and ATP6V0E1 and ATP6V0D1 and ATP6V1F) or (ATP6V1G3 and ATP6V0A4 and ATP6V1D and ATP6V1H and ATP6V1A and ATP6V1B1 and ATP6V0C and ATP6V1C1 and ATP6V0B and ATP6V0E1 and ATP6V1E2 and ATP6V0D1 and ATP6V1F) or (ATP6V1G3 and ATP6V0A4 and ATP6V1D and ATP6V1H and ATP6V1A and ATP6V1B1 and ATP6V0C and ATP6V1C1 and ATP6V1E1 and ATP6V0B and ATP6V0E1 and ATP6V0D1 and ATP6V1F) or (ATP6V1G3 and ATP6V0A4 and ATP6V1D and ATP6V1H and ATP6V1A and ATP6V1B1 and ATP6V0C and ATP6V1C1 and ATP6V0B and ATP6V0E1 and ATP6V1E2 and ATP6V0D1 and ATP6V1F) or (ATP6V1G3 and ATP6V0A4 and ATP6V1D and ATP6V1H and ATP6V1A and ATP6V1B2 and ATP6V0C and ATP6V1C1 and ATP6V1E1 and ATP6V0B and ATP6V0E1 and ATP6V0D1 and ATP6V1F) or (ATP6V1G3 and ATP6V0A4 and ATP6V1D and ATP6V1H and ATP6V1A and ATP6V1B2 and ATP6V0C and ATP6V1C1 and ATP6V0B and ATP6V0E1 and ATP6V1E2 and ATP6V0D1 and ATP6V1F) or (ATP6V1G3 and ATP6V0A4 and ATP6V1D and ATP6V1H and ATP6V1A and ATP6V1B2 and ATP6V0C and ATP6V1C1 and ATP6V1E1 and ATP6V0B and ATP6V0E1 and ATP6V0D1 and ATP6V1F) or (ATP6V1G3 and ATP6V0A4 and ATP6V1D and ATP6V1H and ATP6V1A and ATP6V1B2 and ATP6V0C and ATP6V1C1 and ATP6V0B and ATP6V0E1 and ATP6V1E2 and ATP6V0D1 and ATP6V1F) or (ATP6V1G3 and ATP6V0A4 and ATP6V1D and ATP6V1H and ATP6V1A and ATP6V1B1 and ATP6V0C and ATP6V1C1 and ATP6V1E1 and ATP6V0B and ATP6V0E1 and ATP6V0D1 and ATP6V1F) or (ATP6V1G3 and ATP6V0A4 and ATP6V1D and ATP6V1H and ATP6V1A and ATP6V1B1 and ATP6V0C and ATP6V1C1 and ATP6V0B and ATP6V0E1 and ATP6V1E2 and ATP6V0D1 and ATP6V1F) or (ATP6V1G3 and ATP6V0A4 and ATP6V1D and ATP6V1H and ATP6V1A and ATP6V1B1 and ATP6V0C and ATP6V1C1 and ATP6V1E1 and ATP6V0B and ATP6V0E1 and ATP6V0D1 and ATP6V1F) or (ATP6V1G3 and ATP6V0A4 and ATP6V1D and ATP6V1H and ATP6V1A and ATP6V1B1 and ATP6V0C and ATP6V1C1 and ATP6V0B and ATP6V0E1 and ATP6V1E2 and ATP6V0D1 and ATP6V1F) or (ATP6V1G3 and ATP6V0A4 and ATP6V1D and ATP6V1H and ATP6V1A and ATP6V1B2 and ATP6V0C and ATP6V1C1 and ATP6V1E1 and ATP6V0B and ATP6V0E1 and ATP6V0D1 and ATP6V1F) or (ATP6V1G3 and ATP6V0A4 and ATP6V1D and ATP6V1H and ATP6V1A and ATP6V1B2 and ATP6V0C and ATP6V1C1 and ATP6V0B and ATP6V0E1 and ATP6V1E2 and ATP6V0D1 and ATP6V1F) or (ATP6V1G3 and ATP6V0A4 and ATP6V1D and ATP6V1H and ATP6V1A and ATP6V1B2 and ATP6V0C and ATP6V1C1 and ATP6V1E1 and ATP6V0B and ATP6V0E1 and ATP6V0D1 and ATP6V1F) or (ATP6V1G3 and ATP6V0A4 and ATP6V1D and ATP6V1H and ATP6V1A and ATP6V1B2 and ATP6V0C and ATP6V1C1 and ATP6V0B and ATP6V0E1 and ATP6V1E2 and ATP6V0D1 and ATP6V1F) or (ATP6V1G3 and ATP6V0A4 and ATP6V1D and ATP6V1H and ATP6V1A and ATP6V1B1 and ATP6V0C and ATP6V1C1 and ATP6V1E1 and ATP6V0B and ATP6V0E1 and ATP6V0D1 and ATP6V1F) or (ATP6V1G3 and ATP6V0A4 and ATP6V1D and ATP6V1H and ATP6V1A and ATP6V1B1 and ATP6V0C and ATP6V1C1 and ATP6V0B and ATP6V0E1 and ATP6V1E2 and ATP6V0D1 and ATP6V1F) or (ATP6V1G3 and ATP6V0A4 and ATP6V1D and ATP6V1H and ATP6V1A and ATP6V1B1 and ATP6V0C and ATP6V1C1 and ATP6V1E1 and ATP6V0B and ATP6V0E1 and ATP6V0D1 and ATP6V1F) or (ATP6V1G3 and ATP6V0A4 and ATP6V1D and ATP6V1H and ATP6V1A and ATP6V1B1 and ATP6V0C and ATP6V1C1 and ATP6V0B and ATP6V0E1 and ATP6V1E2 and ATP6V0D1 and ATP6V1F) or (ATP6V1G3 and ATP6V0A4 and ATP6V1D and ATP6V1H and ATP6V1A and ATP6V1B2 and ATP6V0C and ATP6V1C1 and ATP6V1E1 and ATP6V0B and ATP6V0E1 and ATP6V0D1 and ATP6V1F) or (ATP6V1G3 and ATP6V0A4 and ATP6V1D and ATP6V1H and ATP6V1A and ATP6V1B2 and ATP6V0C and ATP6V1C1 and ATP6V0B and ATP6V0E1 and ATP6V1E2 and ATP6V0D1 and ATP6V1F) or (ATP6V1G3 and ATP6V0A4 and ATP6V1D and ATP6V1H and ATP6V1A and ATP6V1B2 and ATP6V0C and ATP6V1C1 and ATP6V1E1 and ATP6V0B and ATP6V0E1 and ATP6V0D1 and ATP6V1F) or (ATP6V1G3 and ATP6V0A4 and ATP6V1D and ATP6V1H and ATP6V1A and ATP6V1B2 and ATP6V0C and ATP6V1C1 and ATP6V0B and ATP6V0E1 and ATP6V1E2 and ATP6V0D1 and ATP6V1F) or (ATP6V1G3 and ATP6V1D and ATP6V1H and ATP6V1A and ATP6V1B1 and ATP6V0C and ATP6V1C1 and ATP6V1E1 and ATP6V0B and ATP6V0A1 and ATP6V0E1 and ATP6V0D1 and ATP6V1F) or (ATP6V1G3 and ATP6V1D and ATP6V1H and ATP6V1A and ATP6V1B1 and ATP6V0C and ATP6V1C1 and ATP6V0B and ATP6V0A1 and ATP6V0E1 and ATP6V1E2 and ATP6V0D1 and ATP6V1F) or (ATP6V1G3 and ATP6V1D and ATP6V1H and ATP6V1A and ATP6V1B1 and ATP6V0C and ATP6V1C1 and ATP6V1E1 and ATP6V0B and ATP6V0A1 and ATP6V0E1 and ATP6V0D1 and ATP6V1F) or (ATP6V1G3 and ATP6V1D and ATP6V1H and ATP6V1A and ATP6V1B1 and ATP6V0C and ATP6V1C1 and ATP6V0B and ATP6V0A1 and ATP6V0E1 and ATP6V1E2 and ATP6V0D1 and ATP6V1F) or (ATP6V1G3 and ATP6V1D and ATP6V1H and ATP6V1A and ATP6V1B2 and ATP6V0C and ATP6V1C1 and ATP6V1E1 and ATP6V0B and ATP6V0A1 and ATP6V0E1 and ATP6V0D1 and ATP6V1F) or (ATP6V1G3 and ATP6V1D and ATP6V1H and ATP6V1A and ATP6V1B2 and ATP6V0C and ATP6V1C1 and ATP6V0B and ATP6V0A1 and ATP6V0E1 and ATP6V1E2 and ATP6V0D1 and ATP6V1F) or (ATP6V1G3 and ATP6V1D and ATP6V1H and ATP6V1A and ATP6V1B2 and ATP6V0C and ATP6V1C1 and ATP6V1E1 and ATP6V0B and ATP6V0A1 and ATP6V0E1 and ATP6V0D1 and ATP6V1F) or (ATP6V1G3 and ATP6V1D and ATP6V1H and ATP6V1A and ATP6V1B2 and ATP6V0C and ATP6V1C1 and ATP6V0B and ATP6V0A1 and ATP6V0E1 and ATP6V1E2 and ATP6V0D1 and ATP6V1F) or (ATP6V1G3 and ATP6V1D and ATP6V1H and ATP6V1A and ATP6V1B1 and ATP6V0C and ATP6V1C1 and ATP6V1E1 and ATP6V0B and ATP6V0A1 and ATP6V0E1 and ATP6V0D1 and ATP6V1F) or (ATP6V1G3 and ATP6V1D and ATP6V1H and ATP6V1A and ATP6V1B1 and ATP6V0C and ATP6V1C1 and ATP6V0B and ATP6V0A1 and ATP6V0E1 and ATP6V1E2 and ATP6V0D1 and ATP6V1F) or (ATP6V1G3 and ATP6V1D and ATP6V1H and ATP6V1A and ATP6V1B1 and ATP6V0C and ATP6V1C1 and ATP6V1E1 and ATP6V0B and ATP6V0A1 and ATP6V0E1 and ATP6V0D1 and ATP6V1F) or (ATP6V1G3 and ATP6V1D and ATP6V1H and ATP6V1A and ATP6V1B1 and ATP6V0C and ATP6V1C1 and ATP6V0B and ATP6V0A1 and ATP6V0E1 and ATP6V1E2 and ATP6V0D1 and ATP6V1F) or (ATP6V1G3 and ATP6V1D and ATP6V1H and ATP6V1A and ATP6V1B2 and ATP6V0C and ATP6V1C1 and ATP6V1E1 and ATP6V0B and ATP6V0A1 and ATP6V0E1 and ATP6V0D1 and ATP6V1F) or (ATP6V1G3 and ATP6V1D and ATP6V1H and ATP6V1A and ATP6V1B2 and ATP6V0C and ATP6V1C1 and ATP6V0B and ATP6V0A1 and ATP6V0E1 and ATP6V1E2 and ATP6V0D1 and ATP6V1F) or (ATP6V1G3 and ATP6V1D and ATP6V1H and ATP6V1A and ATP6V1B2 and ATP6V0C and ATP6V1C1 and ATP6V1E1 and ATP6V0B and ATP6V0A1 and ATP6V0E1 and ATP6V0D1 and ATP6V1F) or (ATP6V1G3 and ATP6V1D and ATP6V1H and ATP6V1A and ATP6V1B2 and ATP6V0C and ATP6V1C1 and ATP6V0B and ATP6V0A1 and ATP6V0E1 and ATP6V1E2 and ATP6V0D1 and ATP6V1F) or (ATP6V1G3 and ATP6V1D and ATP6V1H and ATP6V1A and ATP6V1B1 and ATP6V0C and ATP6V1C1 and ATP6V1E1 and ATP6V0B and ATP6V0A1 and ATP6V0E1 and ATP6V0D1 and ATP6V1F) or (ATP6V1G3 and ATP6V1D and ATP6V1H and ATP6V1A and ATP6V1B1 and ATP6V0C and ATP6V1C1 and ATP6V0B and ATP6V0A1 and ATP6V0E1 and ATP6V1E2 and ATP6V0D1 and ATP6V1F) or (ATP6V1G3 and ATP6V1D and ATP6V1H and ATP6V1A and ATP6V1B1 and ATP6V0C and ATP6V1C1 and ATP6V1E1 and ATP6V0B and ATP6V0A1 and ATP6V0E1 and ATP6V0D1 and ATP6V1F) or (ATP6V1G3 and ATP6V1D and ATP6V1H and ATP6V1A and ATP6V1B1 and ATP6V0C and ATP6V1C1 and ATP6V0B and ATP6V0A1 and ATP6V0E1 and ATP6V1E2 and ATP6V0D1 and ATP6V1F) or (ATP6V1G3 and ATP6V1D and ATP6V1H and ATP6V1A and ATP6V1B2 and ATP6V0C and ATP6V1C1 and ATP6V1E1 and ATP6V0B and ATP6V0A1 and ATP6V0E1 and ATP6V0D1 and ATP6V1F) or (ATP6V1G3 and ATP6V1D and ATP6V1H and ATP6V1A and ATP6V1B2 and ATP6V0C and ATP6V1C1 and ATP6V0B and ATP6V0A1 and ATP6V0E1 and ATP6V1E2 and ATP6V0D1 and ATP6V1F) or (ATP6V1G3 and ATP6V1D and ATP6V1H and ATP6V1A and ATP6V1B2 and ATP6V0C and ATP6V1C1 and ATP6V1E1 and ATP6V0B and ATP6V0A1 and ATP6V0E1 and ATP6V0D1 and ATP6V1F) or (ATP6V1G3 and ATP6V1D and ATP6V1H and ATP6V1A and ATP6V1B2 and ATP6V0C and ATP6V1C1 and ATP6V0B and ATP6V0A1 and ATP6V0E1 and ATP6V1E2 and ATP6V0D1 and ATP6V1F) or (ATP6V0A2 and ATP6V0D2 and ATP6V1C2 and ATP6V1D and ATP6V1H and ATP6V1A and ATP6V1B1 and ATP6V0C and ATP6V1E1 and ATP6V0B and ATP6V1G2 and ATP6V0E1 and ATP6V1F) or (ATP6V0A2 and ATP6V0D2 and ATP6V1C2 and ATP6V1D and ATP6V1H and ATP6V1A and ATP6V1B1 and ATP6V0C and ATP6V1E1 and ATP6V0B and ATP6V1G2 and ATP6V0E1 and ATP6V1F) or (ATP6V0A2 and ATP6V0D2 and ATP6V1C2 and ATP6V1D and ATP6V1H and ATP6V1A and ATP6V1B1 and ATP6V0C and ATP6V1E1 and ATP6V0B and ATP6V0E1 and ATP6V1F and ATP6V1G1) or (ATP6V0A2 and ATP6V0D2 and ATP6V1C2 and ATP6V1D and ATP6V1H and ATP6V1A and ATP6V1B1 and ATP6V0C and ATP6V0B and ATP6V1G2 and ATP6V0E1 and ATP6V1E2 and ATP6V1F) or (ATP6V0A2 and ATP6V0D2 and ATP6V1C2 and ATP6V1D and ATP6V1H and ATP6V1A and ATP6V1B1 and ATP6V0C and ATP6V0B and ATP6V1G2 and ATP6V0E1 and ATP6V1E2 and ATP6V1F) or (ATP6V0A2 and ATP6V0D2 and ATP6V1C2 and ATP6V1D and ATP6V1H and ATP6V1A and ATP6V1B1 and ATP6V0C and ATP6V0B and ATP6V0E1 and ATP6V1E2 and ATP6V1F and ATP6V1G1) or (ATP6V0A2 and ATP6V0D2 and ATP6V1C2 and ATP6V1D and ATP6V1H and ATP6V1A and ATP6V1B2 and ATP6V0C and ATP6V1E1 and ATP6V0B and ATP6V1G2 and ATP6V0E1 and ATP6V1F) or (ATP6V0A2 and ATP6V0D2 and ATP6V1C2 and ATP6V1D and ATP6V1H and ATP6V1A and ATP6V1B2 and ATP6V0C and ATP6V1E1 and ATP6V0B and ATP6V1G2 and ATP6V0E1 and ATP6V1F) or (ATP6V0A2 and ATP6V0D2 and ATP6V1C2 and ATP6V1D and ATP6V1H and ATP6V1A and ATP6V1B2 and ATP6V0C and ATP6V1E1 and ATP6V0B and ATP6V0E1 and ATP6V1F and ATP6V1G1) or (ATP6V0A2 and ATP6V0D2 and ATP6V1C2 and ATP6V1D and ATP6V1H and ATP6V1A and ATP6V1B2 and ATP6V0C and ATP6V0B and ATP6V1G2 and ATP6V0E1 and ATP6V1E2 and ATP6V1F) or (ATP6V0A2 and ATP6V0D2 and ATP6V1C2 and ATP6V1D and ATP6V1H and ATP6V1A and ATP6V1B2 and ATP6V0C and ATP6V0B and ATP6V1G2 and ATP6V0E1 and ATP6V1E2 and ATP6V1F) or (ATP6V0A2 and ATP6V0D2 and ATP6V1C2 and ATP6V1D and ATP6V1H and ATP6V1A and ATP6V1B2 and ATP6V0C and ATP6V0B and ATP6V0E1 and ATP6V1E2 and ATP6V1F and ATP6V1G1) or (ATP6V0A2 and ATP6V0D2 and ATP6V1C2 and ATP6V1D and ATP6V1H and ATP6V1A and ATP6V1B1 and ATP6V0C and ATP6V1E1 and ATP6V0B and ATP6V1G2 and ATP6V0E1 and ATP6V1F) or (ATP6V0A2 and ATP6V0D2 and ATP6V1C2 and ATP6V1D and ATP6V1H and ATP6V1A and ATP6V1B1 and ATP6V0C and ATP6V1E1 and ATP6V0B and ATP6V1G2 and ATP6V0E1 and ATP6V1F) or (ATP6V0A2 and ATP6V0D2 and ATP6V1C2 and ATP6V1D and ATP6V1H and ATP6V1A and ATP6V1B1 and ATP6V0C and ATP6V1E1 and ATP6V0B and ATP6V0E1 and ATP6V1F and ATP6V1G1) or (ATP6V0A2 and ATP6V0D2 and ATP6V1C2 and ATP6V1D and ATP6V1H and ATP6V1A and ATP6V1B1 and ATP6V0C and ATP6V0B and ATP6V1G2 and ATP6V0E1 and ATP6V1E2 and ATP6V1F) or (ATP6V0A2 and ATP6V0D2 and ATP6V1C2 and ATP6V1D and ATP6V1H and ATP6V1A and ATP6V1B1 and ATP6V0C and ATP6V0B and ATP6V1G2 and ATP6V0E1 and ATP6V1E2 and ATP6V1F) or (ATP6V0A2 and ATP6V0D2 and ATP6V1C2 and ATP6V1D and ATP6V1H and ATP6V1A and ATP6V1B1 and ATP6V0C and ATP6V0B and ATP6V0E1 and ATP6V1E2 and ATP6V1F and ATP6V1G1) or (ATP6V0A2 and ATP6V0D2 and ATP6V1C2 and ATP6V1D and ATP6V1H and ATP6V1A and ATP6V1B2 and ATP6V0C and ATP6V1E1 and ATP6V0B and ATP6V1G2 and ATP6V0E1 and ATP6V1F) or (ATP6V0A2 and ATP6V0D2 and ATP6V1C2 and ATP6V1D and ATP6V1H and ATP6V1A and ATP6V1B2 and ATP6V0C and ATP6V1E1 and ATP6V0B and ATP6V1G2 and ATP6V0E1 and ATP6V1F) or (ATP6V0A2 and ATP6V0D2 and ATP6V1C2 and ATP6V1D and ATP6V1H and ATP6V1A and ATP6V1B2 and ATP6V0C and ATP6V1E1 and ATP6V0B and ATP6V0E1 and ATP6V1F and ATP6V1G1) or (ATP6V0A2 and ATP6V0D2 and ATP6V1C2 and ATP6V1D and ATP6V1H and ATP6V1A and ATP6V1B2 and ATP6V0C and ATP6V0B and ATP6V1G2 and ATP6V0E1 and ATP6V1E2 and ATP6V1F) or (ATP6V0A2 and ATP6V0D2 and ATP6V1C2 and ATP6V1D and ATP6V1H and ATP6V1A and ATP6V1B2 and ATP6V0C and ATP6V0B and ATP6V1G2 and ATP6V0E1 and ATP6V1E2 and ATP6V1F) or (ATP6V0A2 and ATP6V0D2 and ATP6V1C2 and ATP6V1D and ATP6V1H and ATP6V1A and ATP6V1B2 and ATP6V0C and ATP6V0B and ATP6V0E1 and ATP6V1E2 and ATP6V1F and ATP6V1G1) or (ATP6V0A2 and ATP6V0D2 and ATP6V1C2 and ATP6V1D and ATP6V1H and ATP6V1A and ATP6V1B1 and ATP6V0C and ATP6V1E1 and ATP6V0B and ATP6V1G2 and ATP6V0E1 and ATP6V1F) or (ATP6V0A2 and ATP6V0D2 and ATP6V1C2 and ATP6V1D and ATP6V1H and ATP6V1A and ATP6V1B1 and ATP6V0C and ATP6V1E1 and ATP6V0B and ATP6V1G2 and ATP6V0E1 and ATP6V1F) or (ATP6V0A2 and ATP6V0D2 and ATP6V1C2 and ATP6V1D and ATP6V1H and ATP6V1A and ATP6V1B1 and ATP6V0C and ATP6V1E1 and ATP6V0B and ATP6V0E1 and ATP6V1F and ATP6V1G1) or (ATP6V0A2 and ATP6V0D2 and ATP6V1C2 and ATP6V1D and ATP6V1H and ATP6V1A and ATP6V1B1 and ATP6V0C and ATP6V0B and ATP6V1G2 and ATP6V0E1 and ATP6V1E2 and ATP6V1F) or (ATP6V0A2 and ATP6V0D2 and ATP6V1C2 and ATP6V1D and ATP6V1H and ATP6V1A and ATP6V1B1 and ATP6V0C and ATP6V0B and ATP6V1G2 and ATP6V0E1 and ATP6V1E2 and ATP6V1F) or (ATP6V0A2 and ATP6V0D2 and ATP6V1C2 and ATP6V1D and ATP6V1H and ATP6V1A and ATP6V1B1 and ATP6V0C and ATP6V0B and ATP6V0E1 and ATP6V1E2 and ATP6V1F and ATP6V1G1) or (ATP6V0A2 and ATP6V0D2 and ATP6V1C2 and ATP6V1D and ATP6V1H and ATP6V1A and ATP6V1B2 and ATP6V0C and ATP6V1E1 and